Cardiolipin Biosynthesis CL(10:0/i-14:0/i-18:0/18:2(9Z,11Z)) (SMP0181327, PW183019)

Organism: Homo sapiens
Category: Metabolic

Summary:
Cardiolipin (CL) is an important component of the inner mitochondrial membrane where it constitutes about 20% of the total lipid composition. It is essential for the optimal function of numerous enzymes that are involved in mitochondrial energy metabolism (Wikipedia). Cardiolipin biosynthesis occurs mainly in the mitochondria, but there also exists an alternative synthesis route for CDP-diacylglycerol that takes place in the endoplasmic reticulum. This second route may supplement this pathway. All membrane-localized enzymes are coloured dark green in the image. First, dihydroxyacetone phosphate (or glycerone phosphate) from glycolysis is used by the cytosolic enzyme glycerol-3-phosphate dehydrogenase [NAD(+)] to synthesize sn-glycerol 3-phosphate. Second, the mitochondrial outer membrane enzyme glycerol-3-phosphate acyltransferase esterifies an acyl-group to the sn-1 position of sn-glycerol 3-phosphate to form 1-acyl-sn-glycerol 3-phosphate (lysophosphatidic acid or LPA). Third, the enzyme 1-acyl-sn-glycerol-3-phosphate acyltransferase converts LPA into phosphatidic acid (PA or 1,2-diacyl-sn-glycerol 3-phosphate) by esterifying an acyl-group to the sn-2 position of the glycerol backbone. PA is then transferred to the inner mitochondrial membrane to continue cardiolipin synthesis. Fourth, magnesium-dependent phosphatidate cytidylyltransferase catalyzes the conversion of PA into CDP-diacylglycerol. Fifth, CDP-diacylglycerol--glycerol-3-phosphate 3-phosphatidyltransferase synthesizes phosphatidylglycerophosphate (PGP). Sixth, phosphatidylglycerophosphatase and protein-tyrosine phosphatase dephosphorylates PGP to form phosphatidylglycerol (PG). Last, cardiolipin synthase catalyzes the synthesis of cardiolipin by transferring a phosphatidyl group from a second CDP-diacylglycerol to PG. It requires a divalent metal cation cofactor.

Reactions among these elements:
1. Dihydroxyacetone phosphate + NADH => Glycerol 3-phosphate + NAD; catalyst: Glycerol-3-phosphate dehydrogenase [NAD(+)], cytoplasmic (GPD1)
2. Decanoyl-CoA + Glycerol 3-phosphate => Coenzyme A + LysoPA(10:0/0:0); catalyst: Glycerol-3-phosphate acyltransferase (GPAM), glycerol-3-phosphate acyltransferase
3. LysoPA(10:0/0:0) + Isotetradecanoyl-CoA => Coenzyme A + PA(10:0/i-14:0); catalyst: 1-Acyl-sn-glycerol-3-phosphate acyltransferase epsilon

Proteins:
Glycerol-3-phosphate dehydrogenase [NAD(+)], cytoplasmic (GPD1, P21695); 1-Acyl-sn-glycerol-3-phosphate acyltransferase epsilon (AGPAT5, Q9NUQ2); Phosphatidate cytidylyltransferase 2 (CDS2, O95674); CDP-diacylglycerol--glycerol-3-phosphate 3-phosphatidyltransferase, mitochondrial (PGS1, Q32NB8); Phosphatidylglycerophosphatase and protein-tyrosine phosphatase 1 (PTPMT1, Q8WUK0); Cardiolipin synthase (CRLS1, Q9UJA2); Glycerol-3-phosphate acyltransferase

Genes in the diagram:
GPAM

Metabolites:
CDP-DG(i-18:0/18:2(9Z,11Z)); Coenzyme A; Cytidine monophosphate; Cytidine triphosphate; Decanoyl-CoA; Dihydroxyacetone phosphate; Glycerol 3-phosphate; Hydrogen Ion; Isotetradecanoyl-CoA; LysoPA(10:0/0:0); NAD; NADH; PA(10:0/i-14:0); PG(16:0/16:0); Phosphate; Pyrophosphate; Water

References:
PMID 16678169, PMID 21173190, PMID 22409430, PMID 18238778, PMID 24549054, PMID 7772607, PMID 14702039, PMID 17974005